One subsystem of AGORA2 Enterococcus faecalis TX0017, a genome-scale metabolic model of Enterococcus faecalis TX0017, version 2.01: 3 reactions and 2 genes.

reaction | equation | compartment | EC | gene rule | PMID
4-oxalocrotonate tautomerase | 2-Hydroxymuconate <-> 4-Oxalocrotonate | cytosol | 5.3.2.6 | HMPREF9500_RS08735 | -
4-Oxalocrotonate decarboxylase | H2O + H+ + 4-Oxalocrotonate <-> 4-Hydroxy-2-oxopentanoate + CO2 | cytosol | - | WP_002355939.1 | -
4-hydroxy-3-polyprenylbenzoate carboxy-lyase | 2-Polyprenylphenol + CO2 <-> 4-Hydroxy-3-polyprenylbenzoate + H+ | cytosol | - | WP_002355939.1 | -

Genes: HMPREF9500_RS08735, WP_002355939.1

Subsystem: Benzoate degradation